A KEGG organism pathway
Organism: Azoarcus sp. KH32C (Prokaryotes > Bacteria > Betaproteobacteria > Azoarcus)
Derived from the reference map by orthology, which does not show that the pathway is active here.

[Reactions]
  Acetyl-CoA <=> Acetoacetyl-CoA. 2 Acetyl-CoA <=> CoA + Acetoacetyl-CoA (R00238, EC 2.3.1.9). Catalysed by acetyl-CoA C-acetyltransferase: AZKH_0512, AZKH_1732, AZKH_2164, thlA (AZKH_2284), AZKH_2350, AZKH_2984, AZKH_3176, fadA (AZKH_4267), atoB (AZKH_p0343), atoB (AZKH_p0347).
  Acetoacetyl-CoA <=> Acetoacetate. Acetoacetyl-CoA + Acetate <=> Acetoacetate + Acetyl-CoA (R01359, EC 2.8.3.8). Catalysed by acetate CoA/acetoacetate CoA-transferase alpha subunit: atoD (AZKH_p0588); acetate CoA/acetoacetate CoA-transferase beta subunit: atoA (AZKH_p0587).
  Succinate <=> Fumarate. Quinone + Succinate <=> Hydroquinone + Fumarate (R02164, EC 1.3.5.1). Catalysed by succinate dehydrogenase flavoprotein subunit: sdhA (AZKH_1820); succinate dehydrogenase iron-sulfur subunit: sdhB (AZKH_1821), sdhB (AZKH_p0096); succinate dehydrogenase cytochrome b subunit: sdhC (AZKH_1818), sdhC (AZKH_p0098); succinate dehydrogenase membrane anchor subunit: sdhD (AZKH_1819), sdhD (AZKH_p0097); succinate dehydrogenase flavoprotein subunit: frdA (AZKH_0529); succinate dehydrogenase iron-sulfur subunit: frdB (AZKH_0530); succinate dehydrogenase subunit C: frdC (AZKH_0531).
  (R)-Malate <=> Pyruvate. (R)-Malate + NAD+ <=> Pyruvate + CO2 + NADH + H+ (R00215, EC 1.1.1.83). Catalysed by tartrate dehydrogenase/decarboxylase / D-malate dehydrogenase: AZKH_2527.
  Butanoyl-CoA => Crotonoyl-CoA. Butanoyl-CoA + FAD <=> FADH2 + Crotonoyl-CoA (R01175, EC 1.3.8.1). Catalysed by butyryl-CoA dehydrogenase: AZKH_0513.
  Butanoyl-CoA <=> Butanoic acid. Butanoyl-CoA + Acetate <=> Butanoic acid + Acetyl-CoA (R01179, EC 2.8.3.8). Catalysed by acetate CoA/acetoacetate CoA-transferase alpha subunit: atoD; acetate CoA/acetoacetate CoA-transferase beta subunit: atoA.
  Crotonoyl-CoA <=> (S)-3-Hydroxybutanoyl-CoA. (S)-3-Hydroxybutanoyl-CoA <=> Crotonoyl-CoA + H2O (R03026, EC 4.2.1.17). Catalysed by enoyl-CoA hydratase: AZKH_0739, abmC (AZKH_1857), AZKH_3414; 3-hydroxyacyl-CoA dehydrogenase / enoyl-CoA hydratase / 3-hydroxybutyryl-CoA epimerase: fadB (AZKH_4266), AZKH_p0353.
  (S)-3-Hydroxybutanoyl-CoA <=> Acetoacetyl-CoA. (S)-3-Hydroxybutanoyl-CoA + NAD+ <=> Acetoacetyl-CoA + NADH + H+ (R01975, EC 1.1.1.35). Catalysed by 3-hydroxyacyl-CoA dehydrogenase / enoyl-CoA hydratase / 3-hydroxybutyryl-CoA epimerase: fadB, AZKH_p0353; 3-hydroxyacyl-CoA dehydrogenase: AZKH_2337, AZKH_2514, AZKH_4263, hadH (AZKH_p0069).
  (S)-3-Hydroxybutanoyl-CoA <=> Acetoacetyl-CoA. (S)-3-Hydroxybutanoyl-CoA + NADP+ <=> Acetoacetyl-CoA + NADPH + H+ (R01976, EC 1.1.1.157). Catalysed by 3-hydroxybutyryl-CoA dehydrogenase: paaH (AZKH_0411), paaH (AZKH_1856), AZKH_2291, AZKH_2351, hbdA (AZKH_3127), AZKH_3413, paaH (AZKH_4504), paaH (AZKH_p0481).
  (S)-3-Hydroxybutanoyl-CoA <=> (R)-3-Hydroxybutanoyl-CoA (R03276, EC 5.1.2.3). Catalysed by 3-hydroxyacyl-CoA dehydrogenase / enoyl-CoA hydratase / 3-hydroxybutyryl-CoA epimerase: fadB, AZKH_p0353.
  (R)-3-Hydroxybutanoyl-CoA <=> Acetoacetyl-CoA. (R)-3-Hydroxybutanoyl-CoA + NADP+ <=> Acetoacetyl-CoA + NADPH + H+ (R01977, EC 1.1.1.36). Catalysed by acetoacetyl-CoA reductase: phbB (AZKH_3138), phbB (AZKH_3139).
  (R)-3-Hydroxybutanoyl-CoA <=> Crotonoyl-CoA. (R)-3-Hydroxybutanoyl-CoA <=> Crotonoyl-CoA + H2O (R03027, EC 4.2.1.55). Catalysed by 3-hydroxybutyryl-CoA dehydratase: AZKH_1173.
  (R)-3-Hydroxybutanoyl-CoA <=> Poly-beta-hydroxybutyrate. n (R)-3-Hydroxybutanoyl-CoA <=> Poly-beta-hydroxybutyrate + n CoA (R04254, EC 2.3.1.304). Catalysed by poly[(R)-3-hydroxyalkanoate] polymerase subunit PhaC: phbC (AZKH_0507), phbC (AZKH_3140), phbC (AZKH_3211), phbC (AZKH_p0452).
  Maleic acid <=> Fumarate (R01087, EC 5.2.1.1). Catalysed by maleate isomerase: AZKH_1740.

The pathway described above: Butanoate metabolism - Azoarcus sp. KH32C
KEGG pathway aza00650
Class: Metabolism > Carbohydrate metabolism
